One subsystem of Path2Models BMID000000141895, a genome-scale metabolic model of Acinetobacter baumannii (strain 1656-2): 20 reactions and 14 genes.
The model assigns no subsystems; reactions are grouped by the KEGG pathway of their KEGG reaction, so a group may be only a fragment of its pathway. Arrows are two-way because the pipeline did not curate directions.

reaction | equation | compartment | EC | gene rule | PMID
butanoyl-CoA:acetyl-CoA C-butanoyltransferase | CoA + 3-oxohexanoyl-CoA <=> acetyl-CoA(4-) + butanoyl-CoA | intracellular | 2.3.1.155, 2.3.1.16, 2.3.1.9 | ABK1_1479 or ABK1_1839 or ABK1_2226 or ABK1_3143 or ABK1_3153 | -
(S)-hydroxyhexanoyl-CoA:NAD+ oxidoreductase | H(+) + NADH(2-) + 3-oxohexanoyl-CoA <=> (S)-3-hydroxyhexanoyl-CoA + NAD(+) | intracellular | 1.1.1.211, 1.1.1.35 | ABK1_0349 or ABK1_3154 | -
(S)-Hydroxyhexanoyl-CoA hydro-lyase | H2O + trans-hex-2-enoyl-CoA <=> (S)-3-hydroxyhexanoyl-CoA | intracellular | 4.2.1.-, 4.2.1.17, 4.2.1.74 | ABK1_0139 or ABK1_0349 or ABK1_1789 or ABK1_3154 | -
(S)-hydroxyoctanoyl-CoA:NAD+ oxidoreductase | H(+) + NADH(2-) + 3-oxooctanoyl-CoA <=> (S)-3-hydroxyoctanoyl-CoA + NAD(+) | intracellular | 1.1.1.211, 1.1.1.35 | ABK1_0349 or ABK1_3154 | -
(S)-Hydroxyoctanoyl-CoA hydro-lyase | H2O + trans-oct-2-enoyl-CoA <=> (S)-3-hydroxyoctanoyl-CoA | intracellular | 4.2.1.17, 4.2.1.74 | ABK1_0139 or ABK1_0349 or ABK1_1789 or ABK1_3154 | -
(S)-hydroxydecanoyl-CoA:NAD+ oxidoreductase | H(+) + NADH(2-) + 3-oxodecanoyl-CoA <=> (S)-3-hydroxydecanoyl-CoA + NAD(+) | intracellular | 1.1.1.211, 1.1.1.35 | ABK1_0349 or ABK1_3154 | -
(S)-Hydroxydecanoyl-CoA hydro-lyase | H2O + trans-dec-2-enoyl-CoA <=> (S)-3-hydroxydecanoyl-CoA | intracellular | 4.2.1.17, 4.2.1.74 | ABK1_0139 or ABK1_0349 or ABK1_1789 or ABK1_3154 | -
(S)-3-hydroxydodecanoyl-CoA:NAD+ oxidoreductase | H(+) + NADH(2-) + 3-oxolauroyl-CoA <=> (S)-3-hydroxylauroyl-CoA + NAD(+) | intracellular | 1.1.1.211, 1.1.1.35 | ABK1_0349 or ABK1_3154 | -
(S)-3-Hydroxydodecanoyl-CoA hydro-lyase | H2O + trans-dodec-2-enoyl-CoA(4-) <=> (S)-3-hydroxylauroyl-CoA | intracellular | 4.2.1.17, 4.2.1.74 | ABK1_0139 or ABK1_0349 or ABK1_1789 or ABK1_3154 | -
(S)-3-Hydroxytetradecanoyl-CoA:NAD+ oxidoreductase | H(+) + NADH(2-) + 3-oxotetradecanoyl-CoA <=> (S)-3-hydroxytetradecanoyl-CoA + NAD(+) | intracellular | 1.1.1.211, 1.1.1.35 | ABK1_0349 or ABK1_3154 | -
(S)-3-Hydroxytetradecanoyl-CoA hydro-lyase | H2O + trans-tetradec-2-enoyl-CoA <=> (S)-3-hydroxytetradecanoyl-CoA | intracellular | 4.2.1.17, 4.2.1.74 | ABK1_0139 or ABK1_0349 or ABK1_1789 or ABK1_3154 | -
(S)-3-Hydroxyhexadecanoyl-CoA:NAD+ oxidoreductase | H(+) + NADH(2-) + 3-oxopalmitoyl-CoA(4-) <=> NAD(+) + (S)-3-hydroxypalmitoyl-CoA | intracellular | 1.1.1.211, 1.1.1.35 | ABK1_0349 or ABK1_3154 | -
(S)-3-Hydroxyhexadecanoyl-CoA hydro-lyase | H2O + (E)-hexadec-2-enoyl-CoA <=> (S)-3-hydroxypalmitoyl-CoA | intracellular | 4.2.1.17, 4.2.1.74 | ABK1_0139 or ABK1_0349 or ABK1_1789 or ABK1_3154 | -
hexadecanoyl-CoA:NADP+ trans-2-oxidoreductase | H(+) + (E)-hexadec-2-enoyl-CoA + NADPH <=> NADP(+) + palmitoyl-CoA | intracellular | 1.3.1.38, 1.3.1.8 | ABK1_1156 | -
trans-Tetradec-2-enoyl-CoA reductase | H(+) + NADPH + trans-tetradec-2-enoyl-CoA <=> myristoyl-CoA(4-) + NADP(+) | intracellular | 1.3.1.38, 1.3.1.8 | ABK1_1156 | -
trans-Dodec-2-enoyl-CoA reductase | H(+) + NADPH + trans-dodec-2-enoyl-CoA(4-) <=> lauroyl-CoA(4-) + NADP(+) | intracellular | 1.3.1.38, 1.3.1.8 | ABK1_1156 | -
trans-Dec-2-enoyl-CoA reductase | H(+) + trans-dec-2-enoyl-CoA + NADPH <=> decanoyl-CoA + NADP(+) | intracellular | 1.3.1.38, 1.3.1.8 | ABK1_1156 | -
trans-Oct-2-enoyl-CoA reductase | H(+) + NADPH + trans-oct-2-enoyl-CoA <=> octanoyl-CoA(4-) + NADP(+) | intracellular | 1.3.1.38, 1.3.1.8 | ABK1_1156 | -
trans-Hex-2-enoyl-CoA reductase | H(+) + NADPH + trans-hex-2-enoyl-CoA <=> NADP(+) + hexanoyl-CoA | intracellular | 1.3.1.38, 1.3.1.8 | ABK1_1156 | -
Palmitoyl-CoA hydrolase | H2O + palmitoyl-CoA <=> H(+) + palmitate + CoA | intracellular | 3.1.2.2, 3.1.2.22 | ABK1_3232 or ABK1_3338 or ABK1_0971 or ABK1_0224 | -

Genes: ABK1_1479, ABK1_1839, ABK1_2226, ABK1_3143, ABK1_3153, ABK1_0349, ABK1_3154, ABK1_0139, ABK1_1789, ABK1_3232, ABK1_3338, ABK1_0971, ABK1_0224, ABK1_1156

Subsystem: Fatty acid elongation